One subsystem of v4.1.2 (Halion1/dFBA-Y.lipo), a genome-scale metabolic model of Yarrowia lipolytica: 13 reactions and 7 genes.

1. acid phosphatase (secreted), EC 3.1.3.2
   H2O + FMN -> phosphate + riboflavin  (extracellular)
   Genes: YALI0C06930g
   Evidence: PMID 13405892
   KEGG R00548
   Note: Reaction curated in iYali4.0

2. adenylate kinase, EC 2.7.4.3
   AMP + ATP -> 2 ADP  (cytoplasm)
   Genes: YALI0B00704g
   KEGG R00127
   Note: Reaction included due to bidirectional BLAST with S. cerevisiae gene, added by getModelFromHomology

3. adenylate kinase, EC 2.7.4.10
   AMP + ATP -> 2 ADP  (mitochondrion)
   Genes: YALI0F26521g
   KEGG R00127
   Note: Reaction included due to orthology and bidirectional BLAST with S. cerevisiae gene, added by getModelFromHomology

4. adenylate kinase (GTP), EC 2.7.4.10
   AMP + GTP <-> ADP + GDP  (mitochondrion)
   Genes: YALI0F26521g
   Note: Reaction included due to orthology and bidirectional BLAST with S. cerevisiae gene, added by getModelFromHomology

5. alkaline phosphatase (dihydroneopterin), EC 3.1.3.1, 3.1.3.54, 3.1.7.6
   7,8-dihydroneopterin 3'-triphosphate + 3 H2O -> 7,8-dihydroneopterin + 2 H+ + 3 phosphate  (cytoplasm)
   Genes: YALI0F16709g
   KEGG R04620
   Note: Reaction included due to orthology and bidirectional BLAST with S. cerevisiae gene, added by getModelFromHomology

6. hydroxyethylthiazole kinase, EC 2.5.1.3, 2.7.1.50
   5-(2-hydroxyethyl)-4-methylthiazole + ATP -> 4-methyl-5-(2-phosphonooxyethyl)thiazole + ADP + H+  (cytoplasm)
   Genes: YALI0C15554g
   KEGG R04448
   Note: Reaction included due to orthology with S. cerevisiae gene, added by getModelFromHomology

7. thiamine-phosphate diphosphorylase, EC 2.5.1.3, 2.7.1.50
   4-amino-2-methyl-5-diphosphomethylpyrimidine + 4-methyl-5-(2-phosphonooxyethyl)thiazole + H+ -> diphosphate + TMP  (cytoplasm)
   Genes: YALI0C15554g
   KEGG R03223
   Note: Reaction included due to orthology with S. cerevisiae gene, added by getModelFromHomology

8. hydroxymethylpyrimidine kinase (ATP), EC 2.7.1.49, 2.7.4.7
   4-amino-5-hydroxymethyl-2-methylpyrimidine + ATP -> 4-amino-2-methyl-5-phosphomethylpyrimidine + ADP + H+  (cytoplasm)
   Genes: YALI0E04224g
   KEGG R03471
   Note: Reaction included due to orthology with S. cerevisiae gene, added by getModelFromHomology

9. phosphomethylpyrimidine kinase, EC 2.7.1.49, 2.7.4.7
   4-amino-2-methyl-5-phosphomethylpyrimidine + ATP -> 4-amino-2-methyl-5-diphosphomethylpyrimidine + ADP  (cytoplasm)
   Genes: YALI0E04224g
   Evidence: PMID 10383756
   KEGG R04509
   Note: Reaction included due to orthology with S. cerevisiae gene, added by getModelFromHomology

10. thiamin diphosphatase, EC 3.1.3.2
   2 H2O + TDP -> H+ + 2 phosphate + thiamine  (extracellular)
   Genes: YALI0C06930g
   Note: Reaction curated in iYali4.0

11. thiamin phosphatase, EC 3.1.3.2
   H2O + TMP -> phosphate + thiamine  (extracellular)
   Genes: YALI0C06930g
   KEGG R02135
   Note: Reaction curated in iYali4.0

12. thiamine diphosphokinase, EC 2.7.6.2
   ATP + thiamine -> AMP + H+ + TDP  (cytoplasm)
   Genes: YALI0E21351g
   KEGG R00619
   Note: Reaction included due to orthology with S. cerevisiae gene, added by getModelFromHomology

13. thiamine-diphosphate kinase, EC 2.7.6.2
   ATP + TDP -> ADP + TTP  (cytoplasm)
   Genes: YALI0E21351g
   KEGG R00616
   Note: Reaction included due to orthology with S. cerevisiae gene, added by getModelFromHomology

Subsystem: Thiamine metabolism